Path2Models BMID000000141517: Nitrogen metabolism
Organism: Francisella tularensis subsp. novicida (strain U112)
6 reactions and 13 genes.
The model assigns no subsystems; reactions are grouped by the KEGG pathway of their KEGG reaction, so a group may be only a fragment of its pathway. Arrows are two-way because the pipeline did not curate directions.

1. L-Glutamate:ammonia ligase (ADP-forming), EC 6.3.1.2
   H(+) + L-glutamine zwitterion + ADP + phosphate <=> NH4(+) + ATP + L-glutamate  (intracellular)
   Genes: FTN_0172 or FTN_0171 or MetaCyc_GC4M_172_MONOMER
   KEGG R00253

2. L-Glutamate:NADP+ oxidoreductase (deaminating), EC 1.4.1.13, 1.4.1.2, 1.4.1.3, 1.4.1.4
   H2O + NADP(+) + L-glutamate <=> H(+) + NH4(+) + 2-oxoglutarate + NADPH  (intracellular)
   Genes: FTN_1532 or FTN_0410 or FTN_1146 or FTN_1725 or MetaCyc_GC4M_1531_MONOMER
   KEGG R00248

3. L-glutamate:NAD+ oxidoreductase (deaminating), EC 1.4.1.2, 1.4.1.3, 1.4.1.4
   H2O + NAD(+) + L-glutamate <=> H(+) + NADH(2-) + NH4(+) + 2-oxoglutarate  (intracellular)
   Genes: FTN_1532 or FTN_0410 or FTN_1146 or FTN_1725
   KEGG R00243

4. L-glutamate:NAD+ oxidoreductase (transaminating), EC 1.4.1.14
   H(+) + NADH(2-) + 2-oxoglutarate + L-glutamine zwitterion <=> NAD(+) + 2 L-glutamate  (intracellular)
   Genes: FTN_0410 or FTN_1146 or FTN_1532 or FTN_1725 or FTN_0935 or FTN_1421
   KEGG R00093

5. L-Glutamate:NADP+ oxidoreductase (transaminating), EC 1.4.1.13
   H(+) + 2-oxoglutarate + L-glutamine zwitterion + NADPH <=> NADP(+) + 2 L-glutamate  (intracellular)
   Genes: FTN_0410 or FTN_1146 or FTN_1532 or FTN_1725 or FTN_0935 or FTN_1421
   KEGG R00114

6. carbonate hydro-lyase (carbon-dioxide-forming), EC 1.6.5.4, 4.2.1.1
   H(+) + bicarbonate <=> CO(2) + H2O  (intracellular)
   Genes: FTN_1087 or MetaCyc_GC4M_144_MONOMER or MetaCyc_GC4M_1086_MONOMER
   KEGG R00132, R10092